Cardiolipin Biosynthesis CL(16:0/18:2(9Z,12Z)/18:2(9Z,12Z)/18:2(9Z,12Z)) (SMP0098559, PW099582)

Organism: Drosophila melanogaster
Category: Metabolite Pathway / Metabolic

Summary:
Cardiolipin (CL) is an important component of the inner mitochondrial membrane where it constitutes about 20% of the total lipid composition. It is essential for the optimal function of numerous enzymes that are involved in mitochondrial energy metabolism (Wikipedia). Cardiolipin biosynthesis occurs mainly in the mitochondria, but there also exists an alternative synthesis route for CDP-diacylglycerol that takes place in the endoplasmic reticulum. This second route may supplement this pathway. All membrane-localized enzymes are coloured dark green in the image. First, dihydroxyacetone phosphate (or glycerone phosphate) from glycolysis is used by the cytosolic enzyme glycerol-3-phosphate dehydrogenase [NAD(+)] to synthesize sn-glycerol 3-phosphate. Second, the mitochondrial outer membrane enzyme glycerol-3-phosphate acyltransferase esterifies an acyl-group to the sn-1 position of sn-glycerol 3-phosphate to form 1-acyl-sn-glycerol 3-phosphate (lysophosphatidic acid or LPA). Third, the enzyme 1-acyl-sn-glycerol-3-phosphate acyltransferase converts LPA into phosphatidic acid (PA or 1,2-diacyl-sn-glycerol 3-phosphate) by esterifying an acyl-group to the sn-2 position of the glycerol backbone. PA is then transferred to the inner mitochondrial membrane to continue cardiolipin synthesis. Fourth, magnesium-dependent phosphatidate cytidylyltransferase catalyzes the conversion of PA into CDP-diacylglycerol. Fifth, CDP-diacylglycerol--glycerol-3-phosphate 3-phosphatidyltransferase synthesizes phosphatidylglycerophosphate (PGP). Sixth, phosphatidylglycerophosphatase and protein-tyrosine phosphatase dephosphorylates PGP to form phosphatidylglycerol (PG). Last, cardiolipin synthase catalyzes the synthesis of cardiolipin by transferring a phosphatidyl group from a second CDP-diacylglycerol to PG. It requires a divalent metal cation cofactor.

Reactions:
1. NADH + Dihydroxyacetone phosphate + Hydrogen Ion => NAD + Glycerol 3-phosphate; enzyme: Glycerol-3-phosphate dehydrogenase [NAD(+)], cytoplasmic (Gpdh)
2. Palmityl-CoA + Glycerol 3-phosphate => Coenzyme A + LPA(16:0/0:0); enzyme: BcDNA.GH07066 (mino)
3. Linoleoyl-CoA + LPA(16:0/0:0) => Coenzyme A + PA(16:0/18:2(9Z,12Z)); enzyme: 1-acyl-sn-glycerol-3-phosphate acyltransferase (Agpat1)
4. Transport: PA(16:0/18:2(9Z,12Z)) [Mitochondrial Outer Membrane] => PA(16:0/18:2(9Z,12Z)) [Mitochondrial Inner Membrane]
5. Cytidine triphosphate + PA(16:0/18:2(9Z,12Z)) => CDP-DG(16:0/18:2(9Z,12Z)) + Pyrophosphate; enzyme: Phosphatidate cytidylyltransferase (CdsA-RA); EC 2.7.7.41
6. CDP-DG(16:0/18:2(9Z,12Z)) + Glycerol 3-phosphate => Cytidine monophosphate + PGP(16:0/18:2(9Z,12Z)); enzyme: CDP-diacylglycerol--glycerol-3-phosphate 3-phosphatidyltransferase (PL D); EC 2.7.8.5
7. Water + PGP(16:0/18:2(9Z,12Z)) => PG(16:0/18:2(9Z,12Z)) + Phosphate; enzyme: Phosphatidylglycerophosphatase and protein-tyrosine phosphatase 1 (PTPMT1)
8. CDP-DG(18:2(9Z,12Z)/18:2(9Z,12Z)) + PG(16:0/18:2(9Z,12Z)) => Cytidine monophosphate + CL(16:0/18:2(9Z,12Z)/18:2(9Z,12Z)/18:2(9Z,12Z)); enzyme: Probable cardiolipin synthase (CMP-forming) (CLS)

Linked pathways:
Glycolysis via Dihydroxyacetone phosphate

Proteins:
Phosphatidate cytidylyltransferase (CdsA-RA, B6IDT4); BcDNA.GH07066 (mino, Q9Y137); 1-acyl-sn-glycerol-3-phosphate acyltransferase (Agpat1, Q9VYJ4); Glycerol-3-phosphate dehydrogenase [NAD(+)], cytoplasmic (Gpdh, Q9VML0); CDP-diacylglycerol--glycerol-3-phosphate 3-phosphatidyltransferase (PL D, Q9VE36); Phosphatidylglycerophosphatase and protein-tyrosine phosphatase 1 (PTPMT1, Q9VCI6); Probable cardiolipin synthase (CMP-forming) (CLS, Q9VBN4)

Metabolites:
CDP-DG(16:0/18:2(9Z,12Z)); CDP-DG(18:2(9Z,12Z)/18:2(9Z,12Z)); CL(16:0/18:2(9Z,12Z)/18:2(9Z,12Z)/18:2(9Z,12Z)); Coenzyme A; Cytidine monophosphate; Cytidine triphosphate; Dihydroxyacetone phosphate; Glycerol 3-phosphate; Hydrogen Ion; LPA(16:0/0:0); Linoleoyl-CoA; NAD; NADH; PA(16:0/18:2(9Z,12Z)); PG(16:0/18:2(9Z,12Z)); PGP(16:0/18:2(9Z,12Z)); Palmityl-CoA; Phosphate; Pyrophosphate; Water

References:
PMID 21676256, PMID 22409430, PMID 21985965, PMID 10731132, PMID 12537568, PMID 12537572